Fructose and mannose metabolism in an organism or community that the file does not name
Subsystem of S14_minglc_871_04-11-2021 (andreas-wagner-uzh/community-assembly-2022), a genome-scale metabolic model of an organism or community that the file does not name. It holds 4 reactions.
The model file names no subsystems; reactions are grouped by the subsystem or pathway that their identifiers have in BiGG, VMH, KEGG or MetaCyc, so a group may be only a fragment of its pathway.

- H2O + beta-D-Fructose 2-phosphate → Phosphate + fru in the cytosol. D-Fructose 2-phosphate phosphatase, no gene assigned.
- 2-Dehydro-3-deoxy-L-rhamnonate ⇌ Pyruvate + lald-L in the cytosol. rxn01619, no gene assigned.
- rmn ⇌ L-Rhamnofuranose in the cytosol. rxn01762, no gene assigned.
- NAD + sbt6p ⇌ NADH + H+ + 6-O-phosphonato-beta-D-fructofuranose in the cytosol. D-sorbitol-6-phosphate:NAD 2-oxidoreductase, no gene assigned.